Exchange and demand reactions in Corynebacterium matruchotii ATCC 14266
Subsystem of 553207.3 (emmamglass/ProbioticsAndWomensHealth), a genome-scale metabolic model of Corynebacterium matruchotii ATCC 14266. It holds 50 reactions.

Boundary reactions, extracellular, both ways: Mn2+; Citrate; L-Leucine; Pyridoxol; L-Proline; D-Fructose; Citrulline; L-Alanine; Cl-; Co2+; Phosphate; Thyminose; L-Methionine; Fe2+; Oxaloacetate; Nitrate; L-Valine; PAN; L-Histidine; Tetrathionate; Riboflavin; Thiamin; L-Phenylalanine; BIOT; L-Tryptophan; Folate; Adenosine; K+; Nicotinamide; Ca2+; Mg; Na+; H+; Nitrite; methymenaquinol 7; H2O; L-Arginine; L-Asparagine; L-Aspartate; L-Cysteine; L-Glutamine; L-Glutamate; Glycine; L-Isoleucine; L-Lysine; L-Serine; L-Threonine; L-Tyrosine; D-Glucose.
Boundary reactions, cytosol, leaves the system: Biomass.